Pentose phosphate pathway in Helicobacter pylori CPY1313
Subsystem of AGORA2 Helicobacter pylori CPY1313, a genome-scale metabolic model of Helicobacter pylori CPY1313, version 2.01. It holds 19 reactions and 15 genes.
Reactions are grouped by the subsystem they have in other AGORA2 strains.

reaction | equation | compartment | EC | gene rule | PMID
ARABI: arabinose isomerase | D-Arabinose <-> D-ribulose | cytoplasm | 5.3.1.3 | - | -
RBK_Dr: D-ribulokinase (reversible) | ATP + D-ribulose <-> ADP + H+ + D-ribulose 5-phosphate(2-) | cytoplasm | 2.7.1.16, 2.7.1.47 | AYS61_RS03010 | -
RPE: Ribulose 5-Phosphate 3-Epimerase | D-ribulose 5-phosphate(2-) <-> D-xylulose 5-phosphate(2-) | cytoplasm | 5.1.3.1 | AYS61_RS07380 or WP_000861465.1 | -
TDPGAT: D-xylulose-5-phosphate:thiamin diphosphate glycolaldehydetransferase | H+ + Thiamine diphosphate + D-xylulose 5-phosphate(2-) <-> alpha,beta-Dihydroxyethyl-ThDP + Glyceraldehyde 3-phosphate | cytoplasm | - | WP_001868311.1 | -
TALA: Transaldolase | Glyceraldehyde 3-phosphate + Sedoheptulose 7-phosphate <-> D-Erythrose 4-phosphate + D-Fructose 6-phosphate | cytoplasm | 2.2.1.2 | 992014.3.1528_41.peg | -
FBA3: Sedoheptulose 1,7-bisphosphate D-glyceraldehyde-3-phosphate-lyase | Sedoheptulose 1,7-bisphosphate <-> Dihydroxyacetone phosphate + D-Erythrose 4-phosphate | cytoplasm | 4.1.2.13 | AYS61_RS03485 | -
TKT2: Transketolase | D-Erythrose 4-phosphate + D-xylulose 5-phosphate(2-) <-> D-Fructose 6-phosphate + Glyceraldehyde 3-phosphate | cytoplasm | 2.2.1.1 | 992014.3.978_42.peg | -
TKT1: Transketolase | alpha-D-Ribose 5-phosphate + D-xylulose 5-phosphate(2-) <-> Glyceraldehyde 3-phosphate + Sedoheptulose 7-phosphate | cytoplasm | 2.2.1.1 | 992014.3.978_42.peg | -
RPI: Ribose-5-Phosphate Isomerase | alpha-D-Ribose 5-phosphate <-> D-ribulose 5-phosphate(2-) | cytoplasm | 5.3.1.6 | 992014.3.200_40.peg | -
G6PBDH: beta-D-Glucose-6-phosphateNADP+ 1-oxoreductase | beta-D-glucose 6-phosphate + NADP+ <-> 6-phospho-D-glucono-1,5-lactone + H+ + NADPH | cytoplasm | 1.1.1.49 | 992014.3.1151_46.peg | -
G6PDH2r: Glucose 6-Phosphate Dehydrogenase | D-Glucose 6-phosphate + NADP+ <-> 6-phospho-D-glucono-1,5-lactone + H+ + NADPH | cytoplasm | 1.1.1.363, 1.1.1.49 | 992014.3.1151_46.peg | -
PGL: 6-Phosphogluconolactonase | 6-phospho-D-glucono-1,5-lactone + H2O -> 6-Phospho-D-gluconate + H+ | cytoplasm | 3.1.1.31 | 992014.3.1152_31.peg | -
EDD: 6-phosphogluconate dehydratase | 6-Phospho-D-gluconate -> 2-Dehydro-3-deoxy-D-gluconate 6-phosphate + H2O | cytoplasm | 4.2.1.12 | 992014.3.1150_2.peg | -
EDA: 2-dehydro-3-deoxy-phosphogluconate aldolase | 2-Dehydro-3-deoxy-D-gluconate 6-phosphate -> Glyceraldehyde 3-phosphate + Pyruvate | cytoplasm | 4.1.2.14 | - | -
GLCDepp: Glucose dehydrogenase (ubiquinone-8 as acceptor), periplasmatic | D-glucose [periplasm] + H2O [periplasm] + Ubiquinone-8 [cytoplasm] -> D-gluconate [periplasm] + H+ [periplasm] + Ubiquinol-8 [cytoplasm] | several | - | - | -
GNK: gluconokinase | ATP + D-gluconate -> 6-Phospho-D-gluconate + ADP + H+ | cytoplasm | 2.7.1.12 | - | -
PPM: Phosphopentomutase | alpha-D-Ribose 1-phosphate <-> alpha-D-Ribose 5-phosphate | cytoplasm | 5.4.2.-, 5.4.2.2, 5.4.2.7 | AYS61_RS05690 or WP_001172227.1 | -
PRPPS: Phosphoribosylpyrophosphate Synthetase | ATP + alpha-D-Ribose 5-phosphate <-> AMP + H+ + 5-Phospho-alpha-D-ribose 1-diphosphate | cytoplasm | 2.7.6.1 | WP_001868052.1 or AYS61_RS01740 | -
r0570: 2-Deoxy-D-Ribose 1-Phosphate 1, 5-Phosphomutase Ec:5.4.2.7 | 2-Deoxy-D-ribose 1-phosphate <-> 2-deoxy-D-ribose 5-phosphate(2-) | cytoplasm | 5.4.2.7 | WP_001172227.1 or AYS61_RS05690 | -

Genes: 992014.3.1150_2.peg, AYS61_RS03485, 992014.3.1151_46.peg, 992014.3.1152_31.peg, AYS61_RS05690, WP_001172227.1, WP_001868052.1, AYS61_RS01740, AYS61_RS03010, AYS61_RS07380, WP_000861465.1, 992014.3.200_40.peg, 992014.3.1528_41.peg, WP_001868311.1, 992014.3.978_42.peg